S35_minglc_871_04-11-2021 (andreas-wagner-uzh/community-assembly-2022): genome-scale metabolic model of an organism or community that the file does not name
File S35_minglc_871_04-11-2021.xml in the GitHub repository andreas-wagner-uzh/community-assembly-2022.

The model has 2163 reactions, 5616 metabolites and 0 genes. Metabolites by compartment: cytosol 4836, periplasm 447, extracellular space 333.
The model file names no subsystems; reactions are grouped by the subsystem or pathway that their identifiers have in BiGG, VMH, KEGG or MetaCyc, so a group may be only a fragment of its pathway.

Subsystems (reactions, genes):
- Transport: 775, 0
- Reactions with no subsystem: 746, 0
- Exchange and demand reactions: 315, 0
- Arginine and proline metabolism: 14, 0
- Cysteine and methionine metabolism: 11, 0
- Tyrosine metabolism: 11, 0
- Phenylalanine metabolism: 10, 0
- Benzoate degradation: 10, 0
- Glyoxylate and dicarboxylate metabolism: 9, 0
- Glycine, serine and threonine metabolism: 9, 0
- Pyrimidine metabolism: 9, 0
- Ascorbate and aldarate metabolism: 8, 0
- Tryptophan metabolism: 8, 0
- Purine metabolism: 8, 0
- Lysine degradation: 8, 0
- Pantothenate and CoA biosynthesis: 7, 0
- Methane metabolism: 6, 0
- Histidine metabolism: 6, 0
- Caffeine metabolism: 6, 0
- Propanoate metabolism: 6, 0
- Aminobenzoate degradation: 6, 0
- Pentose phosphate pathway: 6, 0
- Pentose and glucuronate interconversions: 5, 0
- Lysine biosynthesis: 5, 0
- C5-Branched dibasic acid metabolism: 5, 0
- Glycolysis / Gluconeogenesis: 5, 0
- Phenylpropanoid biosynthesis: 5, 0
- Sulfur metabolism: 5, 0
- Nicotinate and nicotinamide metabolism: 5, 0
- Pyruvate metabolism: 5, 0
- Amino sugar and nucleotide sugar metabolism: 5, 0
- Butanoate metabolism: 4, 0
- Alanine, aspartate and glutamate metabolism: 4, 0
- Primary bile acid biosynthesis: 4, 0
- beta-Alanine metabolism: 4, 0
- Vitamin B6 metabolism: 4, 0
- Ubiquinone and other terpenoid-quinone biosynthesis: 4, 0
- Phenylalanine, tyrosine and tryptophan biosynthesis: 4, 0
- Steroid hormone biosynthesis: 4, 0
- Glycerophospholipid metabolism: 3, 0
- Xylene degradation: 3, 0
- Galactose metabolism: 3, 0
- Fructose and mannose metabolism: 3, 0
- propene degradation: 3, 0
- Folate biosynthesis: 3, 0
- Citrate cycle (TCA cycle): 3, 0
- Nitrogen metabolism: 2, 0
- Steroid biosynthesis: 2, 0
- Fatty acid elongation: 2, 0
- D-sorbitol biosynthesis I: 2, 0
- Riboflavin metabolism: 2, 0
- Taurine and hypotaurine metabolism: 2, 0
- One carbon pool by folate: 2, 0
- Toluene degradation: 2, 0
- Isoflavonoid biosynthesis: 2, 0
- Carbon fixation in photosynthetic organisms: 2, 0
- Glutathione metabolism: 2, 0
- Chloroalkane and chloroalkene degradation: 2, 0
- Phosphonate and phosphinate metabolism: 2, 0
- tetrahydropteridine recycling: 2, 0
- Flavonoid biosynthesis: 2, 0
- chlorogenic acid degradation: 1, 0
- L-valine degradation I: 1, 0
- Polycyclic aromatic hydrocarbon degradation: 1, 0
- D-galacturonate degradation II: 1, 0
- L-lysine degradation IX: 1, 0
- superpathway of pentose and pentitol degradation: 1, 0
- Sphingolipid metabolism: 1, 0
- Isoquinoline alkaloid biosynthesis: 1, 0
- Porphyrin and chlorophyll metabolism: 1, 0
- Polyketide sugar unit biosynthesis: 1, 0
- Biosynthesis of 12-, 14- and 16-membered macrolides: 1, 0
- Carotenoid biosynthesis: 1, 0
- acetyl-CoA fermentation to butanoate II: 1, 0
- Styrene degradation: 1, 0
- L-tryptophan degradation VIII (to tryptophol): 1, 0
- homospermidine biosynthesis: 1, 0
- DDT degradation: 1, 0
- Fluorobenzoate degradation: 1, 0
- Carbon fixation pathways in prokaryotes: 1, 0
- Insect hormone biosynthesis: 1, 0
- Tropane, piperidine and pyridine alkaloid biosynthesis: 1, 0
- Cyanoamino acid metabolism: 1, 0
- L-proline biosynthesis II (from arginine): 1, 0
- ketogluconate metabolism: 1, 0
- D-Arginine and D-ornithine metabolism: 1, 0
- Thiamine metabolism: 1, 0
- Valine, leucine and isoleucine biosynthesis: 1, 0
- L-cysteine biosynthesis III (from L-homocysteine): 1, 0
- conversion of succinate to propanoate: 1, 0
- Synthesis and degradation of ketone bodies: 1, 0
- Chlorocyclohexane and chlorobenzene degradation: 1, 0
- Retinol metabolism: 1, 0
- L-methionine degradation II: 1, 0
- hydrogen oxidation II (aerobic, NAD): 1, 0
- iron reduction and absorption: 1, 0
- glycine betaine biosynthesis IV (from glycine): 1, 0
- D-Glutamine and D-glutamate metabolism: 1, 0
- Terpenoid backbone biosynthesis: 1, 0
- catechol degradation to beta-ketoadipate: 1, 0
- Butirosin and neomycin biosynthesis: 1, 0
- pyruvate fermentation to ethanol II: 1, 0

Biomass reaction ECOLI_1_Biomass: H2O [cytosol] + ATP [cytosol] + NAD [cytosol] + NADP [cytosol] + CoA [cytosol] + FAD [cytosol] + Pyridoxal phosphate [cytosol] + S-Adenosyl-L-methionine [cytosol] + Fe2+ [cytosol] + L-Glutamate [cytosol] + Heme [cytosol] + Manganese [cytosol] + Glycine [cytosol] + Zn2+ [cytosol] + L-Alanine [cytosol] + GTP [cytosol] + L-Lysine [cytosol] + L-Aspartate [cytosol] + Sulfate [cytosol] + L-Arginine [cytosol] + CTP [cytosol] + L-Glutamine [cytosol] + L-Serine [cytosol] + TPP [cytosol] + L-Methionine [cytosol] + UTP [cytosol] + Ca2+ [cytosol] + L-Tryptophan [cytosol] + L-Phenylalanine [cytosol] + L-Tyrosine [cytosol] + L-Cysteine [cytosol] + Tetrahydrofolate [cytosol] + C00115 [cytosol] + L-Leucine [cytosol] + dATP [cytosol] + L-Histidine [cytosol] + 5-10-Methylenetetrahydrofolate [cytosol] + L-Proline [cytosol] + L-Asparagine [cytosol] + Co2+ [cytosol] + L-Valine [cytosol] + L-Threonine [cytosol] + 10-Formyltetrahydrofolate [cytosol] + K+ [cytosol] + Riboflavin [cytosol] + dGTP [cytosol] + Mg [cytosol] + L-Isoleucine [cytosol] + dCTP [cytosol] + TTP [cytosol] + Siroheme [cytosol] + NH3 [cytosol] + C03543 [cytosol] + 2-Octaprenyl-6-hydroxyphenol [cytosol] + kdo2-lipid iva [extracellular space] + Molybdate [cytosol] + cu2 [cytosol] + fe3 [cytosol] + murein5px4p [periplasm] + Phosphatidylethanolamine (dihexadecanoyl, n-C16:0) [cytosol] + pe160 [periplasm] + Phosphatidylethanolamine (dihexadec-9enoyl, n-C16:1) [cytosol] + pe161 [periplasm] => ADP [cytosol] + Phosphate [cytosol] + PPi [cytosol] + H+ [cytosol]

Biomass reaction E. coli biomass objective function (iJO1366) - WT - with 53.95 GAM estimate: 0.000223 2-Demethylmenaquinol 8 [cytosol] + 2.5e-05 [2Fe-2S] iron-sulfur cluster [cytosol] + 0.000248 [4Fe-4S] iron-sulfur cluster [cytosol] + 48.7529 H2O [cytosol] + 54.12 ATP [cytosol] + 0.001787 NAD [cytosol] + 4.5e-05 NADH [cytosol] + 0.000335 NADPH [cytosol] + 0.000112 NADP [cytosol] + 0.000168 CoA [cytosol] + 0.000223 FAD [cytosol] + 0.000223 Pyridoxal phosphate [cytosol] + 0.000223 S-Adenosyl-L-methionine [cytosol] + 0.006388 Fe2+ [cytosol] + 0.000279 Acetyl-CoA [cytosol] + 0.255712 L-Glutamate [cytosol] + 0.000223 Heme [cytosol] + 0.000658 Manganese [cytosol] + 0.595297 Glycine [cytosol] + 0.000324 Zn2+ [cytosol] + 0.499149 L-Alanine [cytosol] + 0.209121 GTP [cytosol] + 0.333448 L-Lysine [cytosol] + 0.234232 L-Aspartate [cytosol] + 0.000223 GSH [cytosol] + 0.004126 Sulfate [cytosol] + 0.28742 L-Arginine [cytosol] + 0.129799 CTP [cytosol] + 0.255712 L-Glutamine [cytosol] + 0.209684 L-Serine [cytosol] + 0.000223 TPP [cytosol] + 0.149336 L-Methionine [cytosol] + 0.140101 UTP [cytosol] + 0.004952 Ca2+ [cytosol] + 0.055234 L-Tryptophan [cytosol] + 0.180021 L-Phenylalanine [cytosol] + 0.133993 L-Tyrosine [cytosol] + 3.1e-05 Malonyl-CoA [cytosol] + 9.8e-05 Succinyl-CoA [cytosol] + 0.088988 L-Cysteine [cytosol] + 0.000223 Tetrahydrofolate [cytosol] + 2e-06 btn [cytosol] + 0.437778 L-Leucine [cytosol] + 0.024805 dATP [cytosol] + 0.03327 Putrescine [cytosol] + 0.092056 L-Histidine [cytosol] + 0.000223 5-10-Methylenetetrahydrofolate [cytosol] + 0.214798 L-Proline [cytosol] + 0.234232 L-Asparagine [cytosol] + 2.4e-05 Co2+ [cytosol] + 0.154187 glycogen [cytosol] + 0.411184 L-Valine [cytosol] + 0.246506 L-Threonine [cytosol] + 0.000223 adocbl [cytosol] + 0.000223 10-Formyltetrahydrofolate [cytosol] + 0.18569 K+ [cytosol] + 0.000223 chor [cytosol] + 0.000223 Riboflavin [cytosol] + 0.025612 dGTP [cytosol] + 0.000307 ni2 [cytosol] + 0.008253 Mg [cytosol] + 0.006744 Spermidine [cytosol] + 0.000223 QH2 [cytosol] + 0.282306 L-Isoleucine [cytosol] + 0.000223 5mthf [cytosol] + 0.025612 dCTP [cytosol] + 0.024805 TTP [cytosol] + 0.004952 cl [cytosol] + 0.000223 Siroheme [cytosol] + 0.012379 NH3 [cytosol] + 5.5e-05 udcpdp [cytosol] + 0.000223 Menaquinol [cytosol] + 7e-06 Molybdate [cytosol] + 0.000116 Bis-molybdopterin guanine dinucleotide [cytosol] + 0.002944 clpn160 [periplasm] + 0.00229 clpn161 [periplasm] + 0.00118 clpn181 [periplasm] + 0.008151 colipa [extracellular space] + 0.000674 cu2 [cytosol] + 0.000223 Enterochelin [cytosol] + 0.007428 fe3 [cytosol] + 0.000223 Heme O C49H56FeN4O5 [cytosol] + 3e-06 Lipoate (protein bound) [cytosol] + 7e-06 Molybdopterin cytosine dinucleotide [cytosol] + 7e-06 Molybdopterin guanine dinucleotide [cytosol] + 0.001345 murein3p3p [periplasm] + 0.000605 murein3px4p [periplasm] + 0.005381 murein4p4p [periplasm] + 0.005448 murein4px4p [periplasm] + 0.000673 murein4px4px4p [periplasm] + 0.012366 Phosphatidylethanolamine (dihexadecanoyl, n-C16:0) [cytosol] + 0.031798 pe160 [periplasm] + 0.009618 Phosphatidylethanolamine (dihexadec-9enoyl, n-C16:1) [cytosol] + 0.024732 pe161 [periplasm] + 0.004957 Phosphatidylethanolamine (dioctadec-11-enoyl, n-C18:1) [cytosol] + 0.012747 pe181 [periplasm] + 0.005707 Phosphatidylglycerol (dihexadecanoyl, n-C16:0) [cytosol] + 0.004892 pg160 [periplasm] + 0.004439 Phosphatidylglycerol (dihexadec-9-enoyl, n-C16:1) [cytosol] + 0.003805 pg161 [periplasm] + 0.002288 Phosphatidylglycerol (dioctadec-11-enoyl, n-C18:1) [cytosol] + 0.001961 pg181 [periplasm] => 53.95 ADP [cytosol] + 53.9459 Phosphate [cytosol] + 0.749831 PPi [cytosol] + 53.95 H+ [cytosol]